Propanoate metabolism in Streptococcus pneumoniae SP3 BS71
Subsystem of AGORA2 Streptococcus pneumoniae SP3 BS71, a genome-scale metabolic model of Streptococcus pneumoniae SP3 BS71, version 2.01. It holds 3 reactions and 4 genes.

1. 2-Oxobutanoate formate lyase (OBTFL), EC 2.3.1.54
   2-Oxobutanoate + CoA => Formate + Propanoyl-CoA  (cytosol)
   Genes: CGSSP3BS71_RS13420 or CGSSP3BS71_RS14295

2. Phosphate acetyltransferase (PTA2), EC 2.3.1.8
   phosphate + Propanoyl-CoA => CoA + Propanoyl phosphate  (cytosol)
   Genes: CGSSP3BS71_RS19525

3. Propionate kinase (PPAKr), EC 2.7.2.1
   ADP + Propanoyl phosphate <=> ATP + Propionate  (cytosol)
   Genes: CGSSP3BS71_RS22695

Genes: CGSSP3BS71_RS13420, CGSSP3BS71_RS14295, CGSSP3BS71_RS22695, CGSSP3BS71_RS19525